Glutathione metabolism in Helicobacter pylori UM066
Subsystem of 1321940.5 (emmamglass/Bacterial_Pathogens_GENRE_Database), a genome-scale metabolic model of Helicobacter pylori UM066. It holds 9 reactions and 5 genes.
The model file names no subsystems; reactions are grouped by the subsystem or pathway that their identifiers have in BiGG, VMH, KEGG or MetaCyc, so a group may be only a fragment of its pathway.
Gene identifiers with a prefix, such as hpyu:K751_00815, appear to be sequence matches in KEGG and can belong to other species.

1. Isocitrate Dehydrogenase (Nadp+), EC 1.1.1.42
   NADP + Isocitrate -> NADPH + CO2 + 2-Oxoglutarate  (cytosol)
   Genes: hpyu:K751_00815

2. (5-Glutamyl)-peptide:amino-acid 5-glutamyltransferase, EC 2.3.2.2
   R-S-Glutathione + H2O <-> R-S-Cysteinylglycine + L-Glutamate  (cytosol)
   Genes: hpyu:K751_02045

3. Glutathione Gamma-Glutamylaminopeptidase, EC 2.3.2.2, 3.4.19.13
   H2O + GSH <-> L-Glutamate + Cys-Gly  (cytosol)
   Genes: hpyu:K751_02045

4. Glutathione:L-Amino-Acid 5-Glutamyltransferase, EC 2.3.2.2
   L-Amino acid + GSH <-> (5-L-Glutamyl)-L-amino acid + Cys-Gly  (cytosol)
   Genes: hpyu:K751_02045

5. L-cysteinylglycine dipeptidase, EC 3.4.11.1, 3.4.11.2, 3.4.11.23
   H2O + Cys-Gly <-> Glycine + L-Cysteine  (cytosol)
   Genes: hpyu:K751_03470

6. Cytosol Aminopeptidase, EC 3.4.11.1, 3.4.11.2, 3.4.11.23
   H2O + R-S-Cysteinylglycine <-> R-S-Alanine + Glycine  (cytosol)
   Genes: hpyu:K751_03470

7. S-adenosylmethioninamine:cadaverine 3-aminopropyltransferase, EC 2.5.1.16
   Cadaverine + S-Adenosylmethioninamine <-> Aminopropylcadaverine + H+ + 5-Methylthioadenosine  (cytosol)
   Genes: hpyu:K751_04880

8. gamma-L-Glutamyl-L-cysteinyl-glycine:spermidine ligase (ADP-forming), EC 6.3.1.8, 6.3.1.9
   GSH + Spermidine + ATP -> Glutathionylspermidine + ADP + Phosphate + H+  (cytosol)
   Genes: zal:AZF00_15680

9. gamma-L-Glutamyl-L-cysteinyl-glycine:spermidine amidase, EC 3.5.1.-, 3.5.1.78
   H2O + Glutathionylspermidine <-> GSH + Spermidine  (cytosol)
   Genes: zal:AZF00_15680